Oxidative phosphorylation - Streptomyces sp. RLB1-33
KEGG pathway strl00190
Organism: Streptomyces sp. RLB1-33 (Prokaryotes > Bacteria > Actinomycetota > Streptomyces)
Genes are placed on KEGG's reference pathway by orthology. The organism may not use every step.
Class: Metabolism > Energy metabolism

## Genes
  HEP84_29895: NADH-quinone oxidoreductase subunit
  HEP84_30125: NADH-quinone oxidoreductase subunit
  HEP84_29900: NADH-quinone oxidoreductase subunit
  HEP84_29905: NADH-quinone oxidoreductase subunit

## Modules complete in this genome
  NADH:quinone oxidoreductase, prokaryotes (M00144)
  Succinate dehydrogenase, prokaryotes (M00149)
  Cytochrome bc1 complex respiratory unit (M00151)
  Cytochrome c oxidase, prokaryotes (M00155)
  F-type ATPase, prokaryotes and chloroplasts (M00157)
